# Cardiolipin Biosynthesis CL(12:0/12:0/i-15:0/i-15:0) (SMP0263739)

Organism: Mus musculus
Category: Metabolite Pathway / Metabolic

## Summary
Cardiolipin (CL) is an important component of the inner mitochondrial membrane where it constitutes about 20% of the total lipid composition. It is essential for the optimal function of numerous enzymes that are involved in mitochondrial energy metabolism (Wikipedia). Cardiolipin biosynthesis occurs mainly in the mitochondria, but there also exists an alternative synthesis route for CDP-diacylglycerol that takes place in the endoplasmic reticulum. This second route may supplement this pathway. All membrane-localized enzymes are coloured dark green in the image. First, dihydroxyacetone phosphate (or glycerone phosphate) from glycolysis is used by the cytosolic enzyme glycerol-3-phosphate dehydrogenase [NAD(+)] to synthesize sn-glycerol 3-phosphate. Second, the mitochondrial outer membrane enzyme glycerol-3-phosphate acyltransferase esterifies an acyl-group to the sn-1 position of sn-glycerol 3-phosphate to form 1-acyl-sn-glycerol 3-phosphate (lysophosphatidic acid or LPA). Third, the enzyme 1-acyl-sn-glycerol-3-phosphate acyltransferase converts LPA into phosphatidic acid (PA or 1,2-diacyl-sn-glycerol 3-phosphate) by esterifying an acyl-group to the sn-2 position of the glycerol backbone. PA is then transferred to the inner mitochondrial membrane to continue cardiolipin synthesis. Fourth, magnesium-dependent phosphatidate cytidylyltransferase catalyzes the conversion of PA into CDP-diacylglycerol. Fifth, CDP-diacylglycerol--glycerol-3-phosphate 3-phosphatidyltransferase synthesizes phosphatidylglycerophosphate (PGP). Sixth, phosphatidylglycerophosphatase and protein-tyrosine phosphatase dephosphorylates PGP to form phosphatidylglycerol (PG). Last, cardiolipin synthase catalyzes the synthesis of cardiolipin by transferring a phosphatidyl group from a second CDP-diacylglycerol to PG. It requires a divalent metal cation cofactor.

## References
PMID 3027100, PMID 3755721, PMID 3015943, PMID 1721057, PMID 16682971, PMID 16141072